Transport, Inner Membrane in Escherichia coli (genome 562.46200) (part 2 of 2)
Subsystem of BiGGr 562_46200, a genome-scale metabolic model of Escherichia coli (genome 562.46200). It holds 301 reactions and 275 genes.
The model file names no subsystems; reactions are grouped by the subsystem or pathway that their identifiers have in BiGG, VMH, KEGG or MetaCyc, so a group may be only a fragment of its pathway.

reaction | equation | compartment | EC | gene rule | PMID
isethionate transport via ABC system (periplasm) | ATP(4-) [cytosol] + H2O [cytosol] + isethionate [periplasm] → ADP(3-) [cytosol] + hydron [cytosol] + isethionate [cytosol] + phosphate [cytosol] | several | - | (AFEMPKIA_03311 and AFEMPKIA_03310 and AFEMPKIA_03309) or (AFEMPKIA_02770 and AFEMPKIA_02769 and AFEMPKIA_02767) | -
Na+/myo-inositol symporter (periplasm) | myo-inositol [periplasm] + sodium(1+) [periplasm] → myo-inositol [cytosol] + sodium(1+) [cytosol] | several | - | AFEMPKIA_00023 | -
L-methionine R-oxide transport via ABC system (periplasm) | ATP(4-) [cytosol] + H2O [cytosol] + L-methionine (R)-S-oxide [periplasm] → ADP(3-) [cytosol] + hydron [cytosol] + L-methionine (R)-S-oxide [cytosol] + phosphate [cytosol] | several | - | - | -
methanesulfonate transport via ABC system (periplasm) | ATP(4-) [cytosol] + H2O [cytosol] + methanesulfonate [periplasm] → ADP(3-) [cytosol] + hydron [cytosol] + methanesulfonate [cytosol] + phosphate [cytosol] | several | - | AFEMPKIA_02770 and AFEMPKIA_02767 and AFEMPKIA_02769 | -
maltose transport via ABC system (periplasm) | ATP(4-) [cytosol] + H2O [cytosol] + maltose [periplasm] → ADP(3-) [cytosol] + hydron [cytosol] + maltose [cytosol] + phosphate [cytosol] | several | 3.6.3.19 | AFEMPKIA_04109 and AFEMPKIA_04106 and AFEMPKIA_04110 and AFEMPKIA_04108 | -
Mannose-6-phosphate transport via phosphate antiport (periplasm) | alpha-D-mannose 6-phosphate(2-) [periplasm] + 2 phosphate [cytosol] → alpha-D-mannose 6-phosphate(2-) [cytosol] + 2 phosphate [periplasm] | several | - | AFEMPKIA_00037 | -
2-O-alpha-mannosyl-D-glycerate transport via PEP:Pyr PTS (periplasm) | 2-(alpha-D-mannosyl)-D-glycerate [periplasm] + phosphonatoenolpyruvate [cytosol] → 2-O-(6-phospho-alpha-D-mannosyl)-D-glycerate [cytosol] + pyruvate [cytosol] | several | - | AFEMPKIA_01367 and AFEMPKIA_02978 and AFEMPKIA_01366 | -
Cobinamide transport via ABC system (uptake, periplasm) | ATP(4-) [cytosol] + cobinamide [periplasm] + H2O [cytosol] → ADP(3-) [cytosol] + cobinamide [cytosol] + hydron [cytosol] + phosphate [cytosol] | several | 3.6.3.33 | AFEMPKIA_02064 and AFEMPKIA_03593 and AFEMPKIA_02066 | -
mannitol transport via PEP:Pyr PTS (periplasm) | D-mannitol [periplasm] + phosphonatoenolpyruvate [cytosol] → D-mannitol 1-phosphate(2-) [cytosol] + pyruvate [cytosol] | several | - | (AFEMPKIA_01367 and AFEMPKIA_00131 and AFEMPKIA_01366) or (AFEMPKIA_01367 and AFEMPKIA_00822 and AFEMPKIA_00823 and AFEMPKIA_01366) or (AFEMPKIA_01367 and AFEMPKIA_01117 and AFEMPKIA_01119 and AFEMPKIA_01118 and AFEMPKIA_01366) | -
NMN permease (periplasm) | NMN(-) [periplasm] → NMN(-) [cytosol] | several | - | AFEMPKIA_02957 | -
Pantothenate sodium symporter (periplasm) | sodium(1+) [periplasm] + (R)-pantothenate [periplasm] → sodium(1+) [cytosol] + (R)-pantothenate [cytosol] | several | - | AFEMPKIA_00496 | -
L-proline transport via ABC system (periplasm) | ATP(4-) [cytosol] + H2O [cytosol] + L-proline [periplasm] → ADP(3-) [cytosol] + hydron [cytosol] + phosphate [cytosol] + L-proline [cytosol] | several | - | AFEMPKIA_01144 and AFEMPKIA_01143 and AFEMPKIA_01142 | -
Na+/Proline-L symporter (periplasm) | sodium(1+) [periplasm] + L-proline [periplasm] → sodium(1+) [cytosol] + L-proline [cytosol] | several | - | AFEMPKIA_02688 | -
putrescine transport via ABC system (periplasm) | ATP(4-) [cytosol] + H2O [cytosol] + 1,4-butanediammonium [periplasm] → ADP(3-) [cytosol] + hydron [cytosol] + phosphate [cytosol] + 1,4-butanediammonium [cytosol] | several | 3.6.3.31 | (AFEMPKIA_02849 and AFEMPKIA_02848 and AFEMPKIA_02846 and AFEMPKIA_02847) or (AFEMPKIA_02328 and AFEMPKIA_02326 and AFEMPKIA_02327 and AFEMPKIA_02325) or (AFEMPKIA_02591 and AFEMPKIA_02590 and AFEMPKIA_02592 and AFEMPKIA_02593) | -
Adenosylcobalamin transport via ABC system (periplasm) | cobamamide [periplasm] + ATP(4-) [cytosol] + H2O [cytosol] → cobamamide [cytosol] + ADP(3-) [cytosol] + hydron [cytosol] + phosphate [cytosol] | several | - | AFEMPKIA_02066 and AFEMPKIA_03593 and AFEMPKIA_02064 | -
L-carnitine transport via ABC system (periplasm) | ATP(4-) [cytosol] + (R)-carnitine [periplasm] + H2O [cytosol] → ADP(3-) [cytosol] + (R)-carnitine [cytosol] + hydron [cytosol] + phosphate [cytosol] | several | - | AFEMPKIA_01142 and AFEMPKIA_01144 and AFEMPKIA_01143 | -
crotonobetaine transport via ABC system (periplasm) | ATP(4-) [cytosol] + (E)-4-(trimethylammonio)but-2-enoate [periplasm] + H2O [cytosol] → ADP(3-) [cytosol] + (E)-4-(trimethylammonio)but-2-enoate [cytosol] + hydron [cytosol] + phosphate [cytosol] | several | - | AFEMPKIA_01143 and AFEMPKIA_01144 and AFEMPKIA_01142 | -
D-ribose transport via ABC system (periplasm) | ATP(4-) [cytosol] + H2O [cytosol] + D-ribofuranose [periplasm] → ADP(3-) [cytosol] + hydron [cytosol] + phosphate [cytosol] + D-ribofuranose [cytosol] | several | 3.6.3.17 | (AFEMPKIA_03894 and AFEMPKIA_03896 and AFEMPKIA_03895 and AFEMPKIA_03893) or (AFEMPKIA_04427 and AFEMPKIA_04426 and AFEMPKIA_04428 and AFEMPKIA_04429) | -
Glycerol-3-phosphate : phosphate antiporter (periplasm) | sn-glycerol 3-phosphate(2-) [periplasm] + phosphate [cytosol] → sn-glycerol 3-phosphate(2-) [cytosol] + phosphate [periplasm] | several | - | AFEMPKIA_01541 | -
glycolate transport via sodium symport (periplasm) | glycolate [periplasm] + sodium(1+) [periplasm] → glycolate [cytosol] + sodium(1+) [cytosol] | several | - | AFEMPKIA_04071 | -
glycerol transport via channel (periplasm) | glycerol [cytosol] ⇌ glycerol [periplasm] | several | - | AFEMPKIA_04247 | -
H2O transport via diffusion (periplasm) | H2O [periplasm] ⇌ H2O [cytosol] | several | - | AFEMPKIA_02828 | -
L-glutamine transport via ABC system (periplasm) | ATP(4-) [cytosol] + L-glutamine [periplasm] + H2O [cytosol] → ADP(3-) [cytosol] + L-glutamine [cytosol] + hydron [cytosol] + phosphate [cytosol] | several | 3.6.3.21 | AFEMPKIA_02895 and AFEMPKIA_02897 and AFEMPKIA_02896 | -
L-glutamate transport via ABC system (periplasm) | ATP(4-) [cytosol] + L-glutamate(1-) [periplasm] + H2O [cytosol] → ADP(3-) [cytosol] + L-glutamate(1-) [cytosol] + hydron [cytosol] + phosphate [cytosol] | several | 3.6.3.21 | AFEMPKIA_03064 and AFEMPKIA_03062 and AFEMPKIA_03063 and AFEMPKIA_03065 | -
L-histidine transport via ABC system (periplasm) | ATP(4-) [cytosol] + H2O [cytosol] + L-histidine zwitterion [periplasm] → ADP(3-) [cytosol] + hydron [cytosol] + L-histidine zwitterion [cytosol] + phosphate [cytosol] | several | 3.6.3.21 | AFEMPKIA_01479 and AFEMPKIA_01480 and AFEMPKIA_01478 and AFEMPKIA_01477 | -
Na+/glutamate symport (periplasm) | L-glutamate(1-) [periplasm] + sodium(1+) [periplasm] → L-glutamate(1-) [cytosol] + sodium(1+) [cytosol] | several | - | AFEMPKIA_00052 | -
Glyceraldehyde facilitated diffusion (periplasm) | D-glyceraldehyde [periplasm] ⇌ D-glyceraldehyde [cytosol] | several | - | AFEMPKIA_04247 | -
D-glucose transport via PEP:Pyr PTS (periplasm) | D-glucopyranose [periplasm] + phosphonatoenolpyruvate [cytosol] → D-glucopyranose 6-phosphate(2-) [cytosol] + pyruvate [cytosol] | several | - | (AFEMPKIA_02157 and AFEMPKIA_01367 and AFEMPKIA_01365 and AFEMPKIA_01366) or (AFEMPKIA_02615 and AFEMPKIA_01366 and AFEMPKIA_01367 and AFEMPKIA_01365) or (AFEMPKIA_01964 and AFEMPKIA_01367 and AFEMPKIA_01965 and AFEMPKIA_01966 and AFEMPKIA_01366) | -
Urea transport via facilitate diffusion (periplasm) | carbamimidic acid [periplasm] ⇌ carbamimidic acid [cytosol] | several | - | AFEMPKIA_04247 | -
sn-Glycerol 3-phosphate transport via ABC system (periplasm) | ATP(4-) [cytosol] + sn-glycerol 3-phosphate(2-) [periplasm] + H2O [cytosol] → ADP(3-) [cytosol] + sn-glycerol 3-phosphate(2-) [cytosol] + hydron [cytosol] + phosphate [cytosol] | several | 3.6.3.20 | AFEMPKIA_00299 and AFEMPKIA_00300 and AFEMPKIA_00298 and AFEMPKIA_00301 | -
D-galactose transport via ABC system (periplasm) | ATP(4-) [cytosol] + alpha-D-galactose [periplasm] + H2O [cytosol] → ADP(3-) [cytosol] + alpha-D-galactose [cytosol] + hydron [cytosol] + phosphate [cytosol] | several | 3.6.3.17 | (AFEMPKIA_01633 and AFEMPKIA_01632 and AFEMPKIA_01631) or (AFEMPKIA_03896 and AFEMPKIA_03894 and AFEMPKIA_03895 and AFEMPKIA_03893) | -
arsenite efflux via ATP hydrolysis (periplasm) | arsenite(3-) [cytosol] + ATP(4-) [cytosol] + H2O [cytosol] → ADP(3-) [cytosol] + arsenite(3-) [periplasm] + hydron [cytosol] + phosphate [cytosol] | several | 3.6.3.16 | AFEMPKIA_00241 | -
cellobiose transport via PEP:Pyr PTS | cellobiose [extracellular space] + phosphonatoenolpyruvate [cytosol] → 6-phosphonato-beta-D-glucosyl-(1->4)-D-glucose(2-) [cytosol] + pyruvate [cytosol] | several | - | (AFEMPKIA_01106 and AFEMPKIA_01366 and AFEMPKIA_01367) or (AFEMPKIA_01366 and AFEMPKIA_02037 and AFEMPKIA_02038 and AFEMPKIA_02039 and AFEMPKIA_01367) | -
D-mannose transport via PEP:Pyr PTS (periplasm) | D-mannopyranose [periplasm] + phosphonatoenolpyruvate [cytosol] → alpha-D-mannose 6-phosphate(2-) [cytosol] + pyruvate [cytosol] | several | - | AFEMPKIA_01964 and AFEMPKIA_01965 and AFEMPKIA_01966 and AFEMPKIA_01366 and AFEMPKIA_01367 | -
maltose transport via PEP:Pyr PTS (periplasm) | maltose [periplasm] + phosphonatoenolpyruvate [cytosol] → alpha-maltose 6'-phosphate(2-) [cytosol] + pyruvate [cytosol] | several | - | AFEMPKIA_02157 and AFEMPKIA_01365 and AFEMPKIA_01367 and AFEMPKIA_01366 | -
D-cysteine uptake via ABC system (periplasm) | ATP(4-) [cytosol] + D-cysteine zwitterion [periplasm] + H2O [cytosol] → ADP(3-) [cytosol] + D-cysteine zwitterion [cytosol] + hydron [cytosol] + phosphate [cytosol] | several | - | - | -
D-glucose transport via ABC system (periplasm) | ATP(4-) [cytosol] + D-glucopyranose [periplasm] + H2O [cytosol] → ADP(3-) [cytosol] + D-glucopyranose [cytosol] + hydron [cytosol] + phosphate [cytosol] | several | 3.6.3.17 | AFEMPKIA_01632 and AFEMPKIA_01633 and AFEMPKIA_01631 | -
O-Acetyl-L-serine export via facilitated transport | O-acetyl-L-serine [cytosol] → O-acetyl-L-serine [periplasm] | several | - | AFEMPKIA_01208 or AFEMPKIA_02210 | -
sn-glycerol-3-phosphoglycerol transport via ABC system (periplasm) | ATP(4-) [cytosol] + sn-glycero-3-phosphoglycerol(1-) [periplasm] + H2O [cytosol] → ADP(3-) [cytosol] + sn-glycero-3-phosphoglycerol(1-) [cytosol] + hydron [cytosol] + phosphate [cytosol] | several | - | AFEMPKIA_00301 and AFEMPKIA_00300 and AFEMPKIA_00298 and AFEMPKIA_00299 | -
sn-glycerol-3-phosphoethanolamine transport via ABC system (periplasm) | ATP(4-) [cytosol] + 1-(sn-glycero-3-O-phosphonato)-1D-myo-inositol [periplasm] + H2O [cytosol] → ADP(3-) [cytosol] + 1-(sn-glycero-3-O-phosphonato)-1D-myo-inositol [cytosol] + hydron [cytosol] + phosphate [cytosol] | several | - | AFEMPKIA_00301 and AFEMPKIA_00300 and AFEMPKIA_00298 and AFEMPKIA_00299 | -
sn-glycerol-3-phosphoserine transport via ABC system (periplasm) | ATP(4-) [cytosol] + sn-glycero-3-phosphoserine(1-) [periplasm] + H2O [cytosol] → ADP(3-) [cytosol] + sn-glycero-3-phosphoserine(1-) [cytosol] + hydron [cytosol] + phosphate [cytosol] | several | - | AFEMPKIA_00301 and AFEMPKIA_00300 and AFEMPKIA_00298 and AFEMPKIA_00299 | -
phosphatidate transport via ABC system (n-C16:0, periplasm) | ATP(4-) [cytosol] + H2O [cytosol] + 1,2-dihexadecanoyl-sn-glycerol-3-phosphate(2-) [cytosol] → ADP(3-) [cytosol] + hydron [cytosol] + 1,2-dihexadecanoyl-sn-glycerol-3-phosphate(2-) [periplasm] + phosphate [cytosol] | several | - | AFEMPKIA_02789 | -
D-alanyl-D-alanine (DalaDala) transport via ABC system (periplasm) | D-alanyl-D-alanine zwitterion [periplasm] + ATP(4-) [cytosol] + H2O [cytosol] → ADP(3-) [cytosol] + D-alanyl-D-alanine zwitterion [cytosol] + hydron [cytosol] + phosphate [cytosol] | several | - | (AFEMPKIA_00193 and AFEMPKIA_00195 and AFEMPKIA_00194 and AFEMPKIA_00197 and AFEMPKIA_00196) or (AFEMPKIA_02264 and AFEMPKIA_02265 and AFEMPKIA_02268 and AFEMPKIA_02266 and AFEMPKIA_02267) | -
sn-glycerol-3-phosphoethanolamine transport via ABC system (periplasm) | ATP(4-) [cytosol] + glycerophosphatidylethanolamine [periplasm] + H2O [cytosol] → ADP(3-) [cytosol] + glycerophosphatidylethanolamine [cytosol] + hydron [cytosol] + phosphate [cytosol] | several | - | AFEMPKIA_00301 and AFEMPKIA_00300 and AFEMPKIA_00298 and AFEMPKIA_00299 | -
sn-glycerol-3-phosphocholine transport via ABC system (periplasm) | ATP(4-) [cytosol] + choline alfoscerate [periplasm] + H2O [cytosol] → ADP(3-) [cytosol] + choline alfoscerate [cytosol] + hydron [cytosol] + phosphate [cytosol] | several | - | AFEMPKIA_00301 and AFEMPKIA_00300 and AFEMPKIA_00298 and AFEMPKIA_00299 | -
1,2 diacylglycerol transport via flipping (periplasm to cytoplasm, n-C14:1) | 1,2-di-(7Z-tetradecenoyl)-sn-glycerol [periplasm] → 1,2-di-(7Z-tetradecenoyl)-sn-glycerol [cytosol] | several | - | - | -
L-Prolinylglycine (Pro-Gly) transport via ABC system (periplasm) | ATP(4-) [cytosol] + H2O [cytosol] + L-prolinylglycine zwitterion [periplasm] → ADP(3-) [cytosol] + hydron [cytosol] + phosphate [cytosol] + L-prolinylglycine zwitterion [cytosol] | several | - | AFEMPKIA_00193 and AFEMPKIA_00195 and AFEMPKIA_00197 and AFEMPKIA_00196 and AFEMPKIA_00194 | -
Fructose transport via PEP:Pyr PTS (f6p generating) (periplasm) | beta-D-fructofuranose [periplasm] + phosphonatoenolpyruvate [cytosol] → beta-D-fructofuranose 6-phosphate(2-) [cytosol] + pyruvate [cytosol] | several | - | AFEMPKIA_01965 and AFEMPKIA_01966 and AFEMPKIA_01366 and AFEMPKIA_01964 and AFEMPKIA_01367 | -
Glucose-6-phosphate transport via phosphate antiport (periplasm) | D-glucopyranose 6-phosphate(2-) [periplasm] + 2 phosphate [cytosol] → D-glucopyranose 6-phosphate(2-) [cytosol] + 2 phosphate [periplasm] | several | - | AFEMPKIA_00037 | -
(S)-Propane-1,2-diol facilitated transport (periplasm) | (S)-propane-1,2-diol [periplasm] ⇌ (S)-propane-1,2-diol [cytosol] | several | - | - | -
D-glucosamine transport via PEP:Pyr PTS (periplasm) | 2-ammonio-2-deoxy-D-glucopyranose [periplasm] + phosphonatoenolpyruvate [cytosol] → alpha-D-glucosamine 6-phosphate(1-) [cytosol] + pyruvate [cytosol] | several | - | AFEMPKIA_01367 and AFEMPKIA_01366 and AFEMPKIA_01964 and AFEMPKIA_01966 and AFEMPKIA_01965 | -
(R)-Propane-1,2-diol facilitated transport (periplasm) | (R)-propane-1,2-diol [periplasm] ⇌ (R)-propane-1,2-diol [cytosol] | several | - | - | -
KDO(2)-lipid IV A transport via ABC system (periplasm) | ATP(4-) [cytosol] + H2O [cytosol] + (KDO)2-lipid IVA(6-) [cytosol] → ADP(3-) [cytosol] + hydron [cytosol] + (KDO)2-lipid IVA(6-) [periplasm] + phosphate [cytosol] | several | - | AFEMPKIA_02789 | -
Fructose-6-phosphate transport via phosphate antiport (periplasm) | beta-D-fructofuranose 6-phosphate(2-) [periplasm] + 2 phosphate [cytosol] → beta-D-fructofuranose 6-phosphate(2-) [cytosol] + 2 phosphate [periplasm] | several | - | AFEMPKIA_00037 | -
propanal transport via channel (periplasm) | propanal [cytosol] ⇌ propanal [periplasm] | several | - | - | -
D-Glucosamine 6-phosphate transport via phosphate antiport (periplasm) | alpha-D-glucosamine 6-phosphate(1-) [periplasm] + 2 phosphate [cytosol] → alpha-D-glucosamine 6-phosphate(1-) [cytosol] + 2 phosphate [periplasm] | several | - | AFEMPKIA_00037 | -
phosphatidylethanolamine transport via ABC system (n-C16:0, periplasm) | ATP(4-) [cytosol] + H2O [cytosol] + 1,2-dihexadecanoyl-sn-glycero-3-phosphoethanolamine zwitterion [cytosol] → ADP(3-) [cytosol] + hydron [cytosol] + 1,2-dihexadecanoyl-sn-glycero-3-phosphoethanolamine zwitterion [periplasm] + phosphate [cytosol] | several | - | AFEMPKIA_02789 | -
1,2 diacylglycerol transport via flipping (periplasm to cytoplasm, n-C14:0) | 1,2 ditetradecanoylglycerol [periplasm] → 1,2 ditetradecanoylglycerol [cytosol] | several | - | - | -
1,2 diacylglycerol transport via flipping (periplasm to cytoplasm, n-C16:0) | 1,2-dipalmitoyl-sn-glycerol [periplasm] → 1,2-dipalmitoyl-sn-glycerol [cytosol] | several | - | - | -
1,2 diacylglycerol transport via flipping (periplasm to cytoplasm, n-C18:0) | 1,2-dioctadecanoyl-sn-glycerol [periplasm] → 1,2-dioctadecanoyl-sn-glycerol [cytosol] | several | - | - | -
phosphatidate transport via ABC system (n-C14:0, periplasm) | ATP(4-) [cytosol] + H2O [cytosol] + 1,2-dimyrsitoylphosphatidate(2-) [cytosol] → ADP(3-) [cytosol] + hydron [cytosol] + 1,2-dimyrsitoylphosphatidate(2-) [periplasm] + phosphate [cytosol] | several | - | AFEMPKIA_02789 | -
1,2 diacylglycerol transport via flipping (periplasm to cytoplasm, n-C12:0) | 1,2-dilauroyl-sn-glycerol [periplasm] → 1,2-dilauroyl-sn-glycerol [cytosol] | several | - | - | -
2-Acyl-sn-glycero-3-phosphoethanolamine (n-C14:0) transporter via facilitated diffusion (periplasm) | PE(0:0/14:0) [periplasm] → PE(0:0/14:0) [cytosol] | several | - | AFEMPKIA_00954 | -
2-Acyl-sn-glycero-3-phosphoethanolamine (n-C16:0) transporter via facilitated diffusion (periplasm) | 2-hexadecanoyl-sn-glycero-3-phosphoethanolamine zwitterion [periplasm] → 2-hexadecanoyl-sn-glycero-3-phosphoethanolamine zwitterion [cytosol] | several | - | AFEMPKIA_00954 | -
2-Acyl-sn-glycero-3-phosphoethanolamine (n-C18:0) transporter via facilitated diffusion (periplasm) | 2-octadecanoyl-sn-glycero-3-phosphoethanolamine [periplasm] → 2-octadecanoyl-sn-glycero-3-phosphoethanolamine [cytosol] | several | - | AFEMPKIA_00954 | -
phosphatidylethanolamine transport via ABC system (n-C18:0, periplasm) | ATP(4-) [cytosol] + H2O [cytosol] + 1,2-distearoylphosphatidylethanolamine zwitterion [cytosol] → ADP(3-) [cytosol] + hydron [cytosol] + 1,2-distearoylphosphatidylethanolamine zwitterion [periplasm] + phosphate [cytosol] | several | - | AFEMPKIA_02789 | -
L-Cysteinylglycine (Cys-Gly) transport via ABC system (periplasm) | ATP(4-) [cytosol] + L-cysteinylglycine zwitterion [periplasm] + H2O [cytosol] → ADP(3-) [cytosol] + L-cysteinylglycine zwitterion [cytosol] + hydron [cytosol] + phosphate [cytosol] | several | - | AFEMPKIA_00193 and AFEMPKIA_00195 and AFEMPKIA_00194 and AFEMPKIA_00197 and AFEMPKIA_00196 | -
1,2 diacylglycerol transport via flipping (periplasm to cytoplasm, n-C16:1) | 1,2-di-palmitoleoyl-2-sn-glycerol [periplasm] → 1,2-di-palmitoleoyl-2-sn-glycerol [cytosol] | several | - | - | -
1,2 diacylglycerol transport via flipping (periplasm to cytoplasm, n-C18:1) | 1,2-di-[(11Z)-octadecenoyl]glycerol [periplasm] → 1,2-di-[(11Z)-octadecenoyl]glycerol [cytosol] | several | - | - | -
Na+/Propionate symporter (periplasm) | sodium(1+) [periplasm] + propionate [periplasm] → sodium(1+) [cytosol] + propionate [cytosol] | several | - | AFEMPKIA_02688 | -
D-xylonate reversible tranposrt (periplasm) | D-xylonate [periplasm] ⇌ D-xylonate [cytosol] | several | - | - | -
2-Deoxy-D-glucose transport via PEP:Pyr PTS (periplasm) | 2-deoxy-D-glucopyranose [periplasm] + phosphonatoenolpyruvate [cytosol] → 2-deoxy-D-glucopyranose 6-phosphate(2-) [cytosol] + pyruvate [cytosol] | several | - | AFEMPKIA_01367 and AFEMPKIA_01966 and AFEMPKIA_01964 and AFEMPKIA_01366 and AFEMPKIA_01965 | -
arbutin transport via PEP:Pyr PTS (periplasm) | hydroquinone O-beta-D-glucopyranoside [periplasm] + phosphonatoenolpyruvate [cytosol] → arbutin 6-phosphate(2-) [cytosol] + pyruvate [cytosol] | several | - | (AFEMPKIA_04459 and AFEMPKIA_01366 and AFEMPKIA_01367) or (AFEMPKIA_01106 and AFEMPKIA_01366 and AFEMPKIA_01367) | -
pyridoxal import | pyridoxal [periplasm] → pyridoxal [cytosol] | several | - | - | -
Na+/ 2,3-Dioxo-L-gulonate symport (periplasm) | 2,3-diketogulonate [periplasm] + sodium(1+) [periplasm] → 2,3-diketogulonate [cytosol] + sodium(1+) [cytosol] | several | - | AFEMPKIA_00153 and AFEMPKIA_00151 and AFEMPKIA_00152 | -
pyridoxine import | pyridoxine [periplasm] → pyridoxine [cytosol] | several | - | - | -
pyridoxamine import | pyridoxaminium(1+) [periplasm] → pyridoxaminium(1+) [cytosol] | several | - | - | -
chitobiose transport via PEP:Pyr PTS (periplasm) | N,N'-diacetylchitobiose [periplasm] + phosphonatoenolpyruvate [cytosol] → diacetylchitobiose-6'-phosphate(2-) [cytosol] + pyruvate [cytosol] | several | - | AFEMPKIA_02037 and AFEMPKIA_02038 and AFEMPKIA_02039 and AFEMPKIA_01367 and AFEMPKIA_01366 | -
F- efflux transport | fluoride [cytosol] → fluoride [periplasm] | several | - | AFEMPKIA_03092 | -
2,3-dihydroxypropane 1-sulfonate transporter | 3-sulfopropanediol(1-) [cytosol] → 3-sulfopropanediol(1-) [periplasm] | several | - | AFEMPKIA_04303 | -
sulfoquinovose transporter | 6-sulfo-alpha-D-quinovose(1-) [periplasm] → 6-sulfo-alpha-D-quinovose(1-) [cytosol] | several | - | AFEMPKIA_04304 | -
Quinate transport (periplasm) | (-)-quinic acid [periplasm] ⇌ (-)-quinic acid [cytosol] | several | - | - | -
sn-Glycerol 2-phosphate transport via ABC system (periplasm) | ATP(4-) [cytosol] + glycerol 2-phosphate(2-) [periplasm] + H2O [cytosol] → ADP(3-) [cytosol] + glycerol 2-phosphate(2-) [cytosol] + hydron [cytosol] + phosphate [cytosol] | several | - | AFEMPKIA_00301 and AFEMPKIA_00298 and AFEMPKIA_00300 and AFEMPKIA_00299 | -
cystine efflux transport | L-cystine [cytosol] → L-cystine [periplasm] | several | - | AFEMPKIA_04228 | -
pseudouridine transport via permease | pseudouridine [periplasm] → pseudouridine [cytosol] | several | - | AFEMPKIA_01617 | -
Methane Transport(periplasm) | methane [cytosol] → methane [periplasm] | several | - | - | -
copper transport out via permease (no H+) | copper(1+) [cytosol] → copper(1+) [periplasm] | several | - | AFEMPKIA_00463 or AFEMPKIA_03217 or AFEMPKIA_02400 or AFEMPKIA_03141 or AFEMPKIA_03964 or AFEMPKIA_00836 or AFEMPKIA_02898 | -
CO2 transporter via diffusion (periplasm) | CO2 [periplasm] ⇌ CO2 [cytosol] | several | - | none (spontaneous) | -
acetaldehyde reversible transport (periplasm) | acetaldehyde [periplasm] ⇌ acetaldehyde [cytosol] | several | - | none (spontaneous) | -
formaldehyde transport via diffusion (periplasm) | formaldehyde [periplasm] ⇌ formaldehyde [cytosol] | several | - | none (spontaneous) | -
h2s transport (periplasm) | hydrogen sulfide [cytosol] → hydrogen sulfide [periplasm] | several | - | none (spontaneous) | -
hydrogen transport diffusion (periplasm) | dihydrogen [periplasm] ⇌ dihydrogen [cytosol] | several | - | none (spontaneous) | -
Methanol reversible transport via diffusion (periplasm) | methanol [periplasm] ⇌ methanol [cytosol] | several | - | none (spontaneous) | -
ethanol reversible transport via diffusion (periplasm) | ethanol [periplasm] ⇌ ethanol [cytosol] | several | - | none (spontaneous) | -
Dimethyl sulfoxide transport via diffusion (periplasm) | dimethyl sulfoxide [periplasm] ⇌ dimethyl sulfoxide [cytosol] | several | - | none (spontaneous) | -
D-allose transport via ABC system (periplasm) | aldehydo-D-allose [periplasm] + ATP(4-) [cytosol] + H2O [cytosol] → ADP(3-) [cytosol] + aldehydo-D-allose [cytosol] + hydron [cytosol] + phosphate [cytosol] | several | - | GAP | -
Galactitol transport via PEP:Pyr PTS (periplasm) | galactitol [periplasm] + phosphonatoenolpyruvate [cytosol] → galactitol 1-phosphate(2-) [cytosol] + pyruvate [cytosol] | several | - | GAP | -
methylpshophonic acid abc transporter | ATP(4-) [cytosol] + H2O [cytosol] + methylphosphonate(1-) [periplasm] → ADP(3-) [cytosol] + hydron [cytosol] + methylphosphonate(1-) [cytosol] + phosphate [cytosol] | several | - | GAP | -
L-valine transport via ABC system (periplasm) | ATP(4-) [cytosol] + H2O [cytosol] + L-valine zwitterion [periplasm] → ADP(3-) [cytosol] + hydron [cytosol] + phosphate [cytosol] + L-valine zwitterion [cytosol] | several | - | AFEMPKIA_00294 and AFEMPKIA_00295 and AFEMPKIA_00289 and AFEMPKIA_00296 and AFEMPKIA_00297 | -
L-valine transport out via proton antiport (periplasm) | hydron [periplasm] + L-valine zwitterion [cytosol] → hydron [cytosol] + L-valine zwitterion [periplasm] | several | - | (AFEMPKIA_01139 and AFEMPKIA_01140) or AFEMPKIA_03984 | -
L-valine reversible transport via proton symport (periplasm) | hydron [periplasm] + L-valine zwitterion [periplasm] → hydron [cytosol] + L-valine zwitterion [cytosol] | several | - | AFEMPKIA_03280 | -
L-alanine transport via ABC system (periplasm) | L-alanine [periplasm] + ATP(4-) [cytosol] + H2O [cytosol] → ADP(3-) [cytosol] + L-alanine [cytosol] + hydron [cytosol] + phosphate [cytosol] | several | - | AFEMPKIA_00297 and AFEMPKIA_00295 and AFEMPKIA_00296 and AFEMPKIA_00289 and AFEMPKIA_00294 | -
L-alanine export via facilited diffusion | L-alanine [cytosol] → L-alanine [periplasm] | several | - | AFEMPKIA_01151 | -
L-alanine transport in via sodium symport (periplasm) | L-alanine [periplasm] + sodium(1+) [periplasm] → L-alanine [cytosol] + sodium(1+) [cytosol] | several | - | AFEMPKIA_03738 | -
L-alanine transport in via proton symport (periplasm) | L-alanine [periplasm] + hydron [periplasm] → L-alanine [cytosol] + hydron [cytosol] | several | - | AFEMPKIA_03913 or AFEMPKIA_03995 | -
L-cysteine uptake via ABC system (periplasm) | ATP(4-) [cytosol] + L-cysteine zwitterion [periplasm] + H2O [cytosol] → ADP(3-) [cytosol] + L-cysteine zwitterion [cytosol] + hydron [cytosol] + phosphate [cytosol] | several | 3.6.3.21 | AFEMPKIA_01865 and AFEMPKIA_01863 and AFEMPKIA_01866 | -
L-cysteine export via ABC system (cytoplasm to periplasm) | ATP(4-) [cytosol] + L-cysteine zwitterion [cytosol] + H2O [cytosol] → ADP(3-) [cytosol] + L-cysteine zwitterion [periplasm] + hydron [cytosol] + phosphate [cytosol] | several | 3.6.3.21 | AFEMPKIA_02816 and AFEMPKIA_02817 | -
L-cysteine export via facilitated transport | L-cysteine zwitterion [cytosol] → L-cysteine zwitterion [periplasm] | several | - | AFEMPKIA_01208 or AFEMPKIA_02210 | -
L-leucine transport via ABC system (periplasm) | ATP(4-) [cytosol] + H2O [cytosol] + L-leucine zwitterion [periplasm] → ADP(3-) [cytosol] + hydron [cytosol] + L-leucine zwitterion [cytosol] + phosphate [cytosol] | several | - | (AFEMPKIA_00296 and AFEMPKIA_00289 and AFEMPKIA_00294 and AFEMPKIA_00297 and AFEMPKIA_00295) or (AFEMPKIA_00293 and AFEMPKIA_00295 and AFEMPKIA_00296 and AFEMPKIA_00294 and AFEMPKIA_00297) | -
L-leucine transport out via proton antiport (periplasm) | hydron [periplasm] + L-leucine zwitterion [cytosol] → hydron [cytosol] + L-leucine zwitterion [periplasm] | several | - | AFEMPKIA_01986 or AFEMPKIA_03984 | -
L-leucine reversible transport via proton symport (periplasm) | hydron [periplasm] + L-leucine zwitterion [periplasm] → hydron [cytosol] + L-leucine zwitterion [cytosol] | several | - | AFEMPKIA_03280 | -
L-methionine transport via ABC system (periplasm) | ATP(4-) [cytosol] + H2O [cytosol] + L-methionine [periplasm] → ADP(3-) [cytosol] + hydron [cytosol] + L-methionine [cytosol] + phosphate [cytosol] | several | - | AFEMPKIA_03553 and AFEMPKIA_03554 and AFEMPKIA_03552 | -
L-methionine tranport out via proton antiport (periplasm) | hydron [periplasm] + L-methionine [cytosol] → hydron [cytosol] + L-methionine [periplasm] | several | - | AFEMPKIA_01986 or AFEMPKIA_03984 | -
L-serine via sodium symport (periplasm) | sodium(1+) [periplasm] + L-serine [periplasm] → sodium(1+) [cytosol] + L-serine [cytosol] | several | - | AFEMPKIA_00660 | -
L-serine export via facilitated transport | L-serine [cytosol] → L-serine [periplasm] | several | - | AFEMPKIA_02210 | -
L-serine reversible transport via proton symport (periplasm) | hydron [periplasm] + L-serine [periplasm] → hydron [cytosol] + L-serine [cytosol] | several | - | AFEMPKIA_01016 or AFEMPKIA_00631 | -
L-isoleucine transport via ABC system (periplasm) | ATP(4-) [cytosol] + H2O [cytosol] + L-isoleucine zwitterion [periplasm] → ADP(3-) [cytosol] + hydron [cytosol] + L-isoleucine zwitterion [cytosol] + phosphate [cytosol] | several | - | AFEMPKIA_00295 and AFEMPKIA_00296 and AFEMPKIA_00289 and AFEMPKIA_00294 and AFEMPKIA_00297 | -
L-isoleucine transport out via proton antiport (periplasm) | hydron [periplasm] + L-isoleucine zwitterion [cytosol] → hydron [cytosol] + L-isoleucine zwitterion [periplasm] | several | - | AFEMPKIA_03984 | -
L-isoleucine reversible transport via proton symport (periplasm) | hydron [periplasm] + L-isoleucine zwitterion [periplasm] → hydron [cytosol] + L-isoleucine zwitterion [cytosol] | several | - | AFEMPKIA_03280 | -
spermidine transport via ABC system (periplasm) | ATP(4-) [cytosol] + H2O [cytosol] + spermidine(3+) [periplasm] → ADP(3-) [cytosol] + hydron [cytosol] + phosphate [cytosol] + spermidine(3+) [cytosol] | several | 3.6.3.31 | (AFEMPKIA_02593 and AFEMPKIA_02591 and AFEMPKIA_02592 and AFEMPKIA_02590) or (AFEMPKIA_02325 and AFEMPKIA_02326 and AFEMPKIA_02327 and AFEMPKIA_02328) | -
spermidine transport out via proton antiport (periplasm) | hydron [periplasm] + spermidine(3+) [cytosol] → hydron [cytosol] + spermidine(3+) [periplasm] | several | - | AFEMPKIA_02178 and AFEMPKIA_02179 | -
Reduced glutathione via ABC system (periplasm) | ATP(4-) [cytosol] + glutathionate(1-) [periplasm] + H2O [cytosol] → ADP(3-) [cytosol] + glutathionate(1-) [cytosol] + hydron [cytosol] + phosphate [cytosol] | several | - | AFEMPKIA_02872 and AFEMPKIA_02873 and AFEMPKIA_02874 and AFEMPKIA_02871 | -
glutathione export via ABC system (cytoplasm to periplasm) | ATP(4-) [cytosol] + glutathionate(1-) [cytosol] + H2O [cytosol] → ADP(3-) [cytosol] + glutathionate(1-) [periplasm] + hydron [cytosol] + phosphate [cytosol] | several | - | AFEMPKIA_02817 and AFEMPKIA_02816 | -
glycine transport in via sodium symport (periplasm) | glycine [periplasm] + sodium(1+) [periplasm] → glycine [cytosol] + sodium(1+) [cytosol] | several | - | AFEMPKIA_03738 | -
glycine transport via facillitated diffusion | glycine [cytosol] ⇌ glycine [periplasm] | several | - | AFEMPKIA_04247 | -
glycine transport in via proton symport (periplasm) | glycine [periplasm] + hydron [periplasm] → glycine [cytosol] + hydron [cytosol] | several | - | AFEMPKIA_01983 or AFEMPKIA_03913 | -
Fructoselysine transport via proton symport (periplasm) | fructosyllysine(1+) [periplasm] + hydron [periplasm] → fructosyllysine(1+) [cytosol] + hydron [cytosol] | several | - | AFEMPKIA_00382 | -
psicoselysine transport via proton symport (periplasm) | hydron [periplasm] + psicosyllysine(1+) [periplasm] → hydron [cytosol] + psicosyllysine(1+) [cytosol] | several | - | AFEMPKIA_00382 | -
beta-alanine transport in via proton symport (periplasm) | beta-alanine [periplasm] + hydron [periplasm] → beta-alanine [cytosol] + hydron [cytosol] | several | - | AFEMPKIA_03913 | -
D-alanine transport in via proton symport (periplasm) | D-alanine [periplasm] + hydron [periplasm] → D-alanine [cytosol] + hydron [cytosol] | several | - | AFEMPKIA_03913 | -
L-galactonate transport via proton symport (periplasm) | L-galactonate [periplasm] + hydron [periplasm] → L-galactonate [cytosol] + hydron [cytosol] | several | - | AFEMPKIA_03792 | -
thymine transport out via proton antiport (periplasm) | hydron [periplasm] + thymine [cytosol] → hydron [cytosol] + thymine [periplasm] | several | - | - | -
ethanolamine transport in via proton symport | ethanolaminium(1+) [periplasm] + hydron [periplasm] → ethanolaminium(1+) [cytosol] + hydron [cytosol] | several | - | - | -
L-alanyl-L-glutamate transport in via proton symport (periplasm) | L-alanyl-L-glutamate(1-) [periplasm] + hydron [periplasm] → L-alanyl-L-glutamate(1-) [cytosol] + hydron [cytosol] | several | - | AFEMPKIA_02143 or AFEMPKIA_00256 or AFEMPKIA_03995 or AFEMPKIA_03000 | -
L-alanyl-D-glutamate transport in via proton symport (periplasm) | L-alanyl-D-glutamate(1-) [periplasm] + hydron [periplasm] → L-alanyl-D-glutamate(1-) [cytosol] + hydron [cytosol] | several | - | AFEMPKIA_03000 or AFEMPKIA_02143 or AFEMPKIA_00256 or AFEMPKIA_03995 | -
Biotin transport via proton symport (periplasm) | biotinate [periplasm] + hydron [periplasm] → biotinate [cytosol] + hydron [cytosol] | several | - | - | -
D-tartrate transport via proton symport (3 H) (periplasm) | 3 hydron [periplasm] + D-tartrate(2-) [periplasm] → 3 hydron [cytosol] + D-tartrate(2-) [cytosol] | several | - | AFEMPKIA_04019 | -
quorum signal AI-2 exporter | (2R,4S)-2-methyltetrahydrofuran-2,3,3,4-tetrol [cytosol] → (2R,4S)-2-methyltetrahydrofuran-2,3,3,4-tetrol [periplasm] | several | - | AFEMPKIA_02177 | -
autoinducer-2 ABC transporter | ATP(4-) [cytosol] + H2O [cytosol] + (2R,4S)-2-methyltetrahydrofuran-2,3,3,4-tetrol [periplasm] → ADP(3-) [cytosol] + hydron [cytosol] + (2R,4S)-2-methyltetrahydrofuran-2,3,3,4-tetrol [cytosol] + phosphate [cytosol] | several | - | AFEMPKIA_02233 and AFEMPKIA_02236 and AFEMPKIA_02234 and AFEMPKIA_02235 | -
cholate transport via proton antiport | Cholate c [cytosol] + hydron [periplasm] → Cholate c [periplasm] + hydron [cytosol] | several | - | AFEMPKIA_03818 | -
4-hydroxybenzoate transport out via antiporter | 4-hydroxybenzoate [cytosol] + hydron [periplasm] → 4-hydroxybenzoate [periplasm] + hydron [cytosol] | several | - | AFEMPKIA_00512 and AFEMPKIA_00511 | -
uric acid transporter | hydron [periplasm] + 7H-purine-2,6,8-triol [periplasm] → hydron [cytosol] + 7H-purine-2,6,8-triol [cytosol] | several | - | AFEMPKIA_00872 | -
S-methylmethionine permease (periplasm) | hydron [periplasm] + S-methyl-L-methionine [periplasm] → hydron [cytosol] + S-methyl-L-methionine [cytosol] | several | - | GAP | -